# Microbial metabolism in diverse environments - Micropruina glycogenica (part 2 of 2)
KEGG pathway mgg01120
Organism: Micropruina glycogenica (Prokaryotes > Bacteria > Actinomycetota > Micropruina)
Projected from a reference pathway through KEGG orthologs, so not all of it need apply to this organism.

Further reactions:
* Oxaloacetate <=> Phosphoenolpyruvate. GTP + Oxaloacetate <=> GDP + Phosphoenolpyruvate + CO2 (R00431, EC 4.1.1.32). Catalysed by phosphoenolpyruvate carboxykinase (GTP): pckG (MPLG2_2858).
* Oxaloacetate <=> Phosphoenolpyruvate. ITP + Oxaloacetate <=> IDP + Phosphoenolpyruvate + CO2 (R00726, EC 4.1.1.32). Catalysed by phosphoenolpyruvate carboxykinase (GTP): pckG.
* L-Glutamate <=> L-Glutamine. 2 L-Glutamate + NADP+ <=> L-Glutamine + 2-Oxoglutarate + NADPH + H+ (R00114, EC 1.4.1.13). Catalysed by glutamate synthase (NADPH) large chain: gltA; glutamate synthase (NADPH) small chain: gltB.
* L-Glutamate <=> 2-Oxoglutarate. L-Glutamate + NAD+ + H2O <=> 2-Oxoglutarate + Ammonia + NADH + H+ (R00243, EC 1.4.1.2). Catalysed by glutamate dehydrogenase: gdh (MPLG2_1240).
* 2-Oxoglutarate <=> Succinyl-CoA. 2-Oxoglutarate + CoA + NAD+ <=> Succinyl-CoA + CO2 + NADH + H+ (R08549, EC 1.2.1.105). Catalysed by dihydrolipoyl dehydrogenase: lpdC; multifunctional 2-oxoglutarate metabolism enzyme: kgd (MPLG2_1168).
* 4-Aminobutanoate <=> Succinate semialdehyde. 4-Aminobutanoate + 2-Oxoglutarate <=> Succinate semialdehyde + L-Glutamate (R01648, EC 2.6.1.19). Catalysed by 4-aminobutyrate aminotransferase / (S)-3-amino-2-methylpropionate transaminase / 5-aminovalerate transaminase: gabT.
* L-Glutamate <=> L-Glutamyl-tRNA(Glu). tRNA(Glu) + L-Glutamate + ATP <=> L-Glutamyl-tRNA(Glu) + Diphosphate + AMP (R05578, EC 6.1.1.17). Catalysed by glutamyl-tRNA synthetase: gltX (MPLG2_0421), gluQ (MPLG2_1730).
* L-Glutamyl-tRNA(Glu) <=> (S)-4-Amino-5-oxopentanoate. L-Glutamyl-tRNA(Glu) + NADPH + H+ <=> (S)-4-Amino-5-oxopentanoate + tRNA(Glu) + NADP+ (R04109, EC 1.2.1.70). Catalysed by glutamyl-tRNA reductase: hemA (MPLG2_3325).
* (S)-4-Amino-5-oxopentanoate <=> 5-Aminolevulinate. 5-Aminolevulinate <=> (S)-4-Amino-5-oxopentanoate (R02272, EC 5.4.3.8). Catalysed by glutamate-1-semialdehyde 2,1-aminomutase: MPLG2_0092, hemL (MPLG2_1786).
* 5-Aminolevulinate <=> Porphobilinogen. 2 5-Aminolevulinate <=> Porphobilinogen + 2 H2O (R00036, EC 4.2.1.24). Catalysed by porphobilinogen synthase: hemB (MPLG2_1785).
* Porphobilinogen <=> Hydroxymethylbilane. 4 Porphobilinogen + H2O <=> Hydroxymethylbilane + 4 Ammonia (R00084, EC 2.5.1.61). Catalysed by hydroxymethylbilane synthase: hemC (MPLG2_1784).
* Uroporphyrinogen III <=> Precorrin 2. 2 S-Adenosyl-L-methionine + Uroporphyrinogen III <=> 2 S-Adenosyl-L-homocysteine + Precorrin 2 (R03194, EC 2.1.1.107). Catalysed by uroporphyrin-III C-methyltransferase: MPLG2_1787.
* Isocitrate <=> Glyoxylate. Isocitrate <=> Succinate + Glyoxylate (R00479, EC 4.1.3.1). Catalysed by isocitrate/methylisocitrate lyase: MPLG2_3173.
* 3-Phospho-D-glycerate <=> 3-Phosphonooxypyruvate. 3-Phospho-D-glycerate + NAD+ <=> 3-Phosphonooxypyruvate + NADH + H+ (R01513, EC 1.1.1.95). Catalysed by D-3-phosphoglycerate dehydrogenase / 2-oxoglutarate reductase: MPLG2_1088, MPLG2_3597.
* D-Fructose 6-phosphate <=> D-Erythrose 4-phosphate. D-Fructose 6-phosphate + Orthophosphate <=> Acetyl phosphate + D-Erythrose 4-phosphate + H2O (R00761, EC 4.1.2.22). Catalysed by xylulose-5-phosphate/fructose-6-phosphate phosphoketolase: MPLG2_1602.
* D-Fructose 6-phosphate <=> D-Fructose 1,6-bisphosphate. Diphosphate + D-Fructose 6-phosphate <=> Orthophosphate + D-Fructose 1,6-bisphosphate (R00764, EC 2.7.1.90). Catalysed by diphosphate-dependent phosphofructokinase: pfp (MPLG2_1057); ATP-dependent phosphofructokinase / diphosphate-dependent phosphofructokinase: pfkA.
* D-Ribose 5-phosphate <=> 5-Phospho-alpha-D-ribose 1-diphosphate. ATP + D-Ribose 5-phosphate <=> AMP + 5-Phospho-alpha-D-ribose 1-diphosphate (R01049, EC 2.7.6.1). Catalysed by ribose-phosphate pyrophosphokinase: MPLG2_1925, prs (MPLG2_3884).
* Glutaconyl-1-CoA <=> Crotonoyl-CoA. Glutaconyl-1-CoA <=> Crotonoyl-CoA + CO2 (R03028, EC 1.3.8.6, 7.2.4.5). Catalysed by carboxybiotin decarboxylase: gcdB (MPLG2_1841); glutaconyl-CoA/methylmalonyl-CoA decarboxylase subunit gamma: MPLG2_1840; glutaconyl-CoA/methylmalonyl-CoA decarboxylase subunit delta: MPLG2_1839.
* L-Serine <=> O-Acetyl-L-serine. L-Serine + Acetyl-CoA <=> O-Acetyl-L-serine + CoA (R00586, EC 2.3.1.30). Catalysed by serine O-acetyltransferase: MPLG2_0106, cysE (MPLG2_2290), cysE (MPLG2_3533).
* Hydrogen sulfide + O-Acetyl-L-serine <=> Acetate + L-Cysteine. O-Acetyl-L-serine + Hydrogen sulfide <=> L-Cysteine + Acetate (R00897, EC 2.5.1.47). Catalysed by cysteine synthase: cysK (MPLG2_2288), dcsD (MPLG2_3503).
* L-Serine <=> 5,10-Methylenetetrahydromethanopterin. L-Serine + 5,6,7,8-Tetrahydromethanopterin <=> 5,10-Methylenetetrahydromethanopterin + Glycine + H2O (R09099, EC 2.1.2.1). Catalysed by glycine hydroxymethyltransferase: glyA.
* 2-Phospho-D-glycerate <=> 3-Phospho-D-glycerate (R01518, EC 5.4.2.11). Catalysed by 2,3-bisphosphoglycerate-dependent phosphoglycerate mutase: gpmA (MPLG2_3753).
* alpha-D-Glucose 6-phosphate <=> beta-D-Fructose 6-phosphate (R02740, EC 5.3.1.9). Catalysed by glucose-6-phosphate isomerase: pgi.
* Maleylpyruvate <=> 3-Fumarylpyruvate (R03868, EC 5.2.1.4). Catalysed by maleylpyruvate isomerase: MPLG2_2064.
* Formate <=> CO2. Formate + NAD+ <=> H+ + CO2 + NADH (R00519, EC 1.17.1.9). Catalysed by formate dehydrogenase major subunit: MPLG2_0498, MPLG2_0499; formate dehydrogenase iron-sulfur subunit: MPLG2_0500.
* 2,3-Dihydroxytoluene <=> 2-Hydroxy-6-keto-2,4-heptadienoate. 2,3-Dihydroxytoluene + Oxygen <=> 2-Hydroxy-6-keto-2,4-heptadienoate (R04089, EC 1.13.11.2). Catalysed by catechol 2,3-dioxygenase: catE.
* D-Gluconic acid <=> 6-Phospho-D-gluconate. ATP + D-Gluconic acid <=> ADP + 6-Phospho-D-gluconate (R01737, EC 2.7.1.12). Catalysed by gluconokinase: MPLG2_0527.
* L-Aspartate 4-semialdehyde <=> (2S,4S)-4-Hydroxy-2,3,4,5-tetrahydrodipicolinate. L-Aspartate 4-semialdehyde + Pyruvate <=> (2S,4S)-4-Hydroxy-2,3,4,5-tetrahydrodipicolinate + H2O (R10147, EC 4.3.3.7). Catalysed by 4-hydroxy-tetrahydrodipicolinate synthase: dapA (MPLG2_2531).
* 3-Hydroxypimeloyl-CoA <=> 3-Oxopimeloyl-CoA. 3-Hydroxypimeloyl-CoA + NAD+ <=> 3-Oxopimeloyl-CoA + NADH + H+ (R05305, EC 1.1.1.35). Catalysed by 3-hydroxyacyl-CoA dehydrogenase: phbB.
* Ammonia <=> L-Glutamine. ATP + L-Glutamate + Ammonia <=> ADP + Orthophosphate + L-Glutamine (R00253, EC 6.3.1.2). Catalysed by glutamine synthetase: glnA (MPLG2_2481), glnA (MPLG2_2503).
* Acrylic acid <=> Acrylamide. Acrylic acid + Ammonia <=> Acrylamide + H2O (R05551, EC 3.5.1.4). Catalysed by amidase: MPLG2_0358.
* O-Succinyl-L-homoserine + Hydrogen sulfide <=> L-Homocysteine + Succinate (R01288, EC 2.5.1.48). Catalysed by cystathionine gamma-synthase: metB (MPLG2_0128), metB (MPLG2_1064).
* Hydrogen sulfide <=> Polysulfide. n Hydrogen sulfide + n Quinone <=> Polysulfide + n Hydroquinone (R10152, EC 1.8.5.4). Catalysed by sulfide:quinone oxidoreductase: MPLG2_0446.
* Thiosulfate <=> Sulfite. Thiosulfate + Cyanide ion <=> Sulfite + Thiocyanate (R01931, EC 2.8.1.1). Catalysed by thiosulfate/3-mercaptopyruvate sulfurtransferase: sseB (MPLG2_2933); thiosulfate sulfurtransferase: MPLG2_0453.
* D-Glucose 1-phosphate <=> UDP-glucose. UTP + D-Glucose 1-phosphate <=> Diphosphate + UDP-glucose (R00289, EC 2.7.7.9). Catalysed by UTP--glucose-1-phosphate uridylyltransferase: ugp (MPLG2_3816).
* O-Phospho-L-serine <=> L-Serine. O-Phospho-L-serine + H2O <=> L-Serine + Orthophosphate (R00582, EC 3.1.3.3). Catalysed by phosphoserine / homoserine phosphotransferase: MPLG2_1163.
* D-Fructose 1-phosphate <=> Glycerone phosphate. D-Fructose 1-phosphate <=> Glycerone phosphate + D-Glyceraldehyde (R02568, EC 4.1.2.13). Catalysed by fructose-bisphosphate aldolase, class I: fda; fructose-bisphosphate aldolase, class II: fba, MPLG2_3851.
* alpha-D-Glucose <=> beta-D-Glucose (R01602, EC 5.1.3.3). Catalysed by aldose 1-epimerase: MPLG2_2835.
* beta-D-Glucose <=> beta-D-Glucose 6-phosphate. ATP + beta-D-Glucose <=> ADP + beta-D-Glucose 6-phosphate (R01600, EC 2.7.1.2). Catalysed by glucokinase: MPLG2_0790.
* beta-D-Glucose <=> beta-D-Glucose 6-phosphate. Polyphosphate + beta-D-Glucose <=> Polyphosphate + beta-D-Glucose 6-phosphate (R02187, EC 2.7.1.63). Catalysed by polyphosphate glucokinase: ppgK (MPLG2_0030).
* alpha-D-Glucose <=> alpha-D-Glucose 6-phosphate. ATP + alpha-D-Glucose <=> ADP + alpha-D-Glucose 6-phosphate (R01786, EC 2.7.1.2). Catalysed by glucokinase: MPLG2_0790.
* alpha-D-Glucose <=> alpha-D-Glucose 6-phosphate. Polyphosphate + alpha-D-Glucose <=> Polyphosphate + alpha-D-Glucose 6-phosphate (R02189, EC 2.7.1.63). Catalysed by polyphosphate glucokinase: ppgK.
* D-Glucose 1-phosphate <=> alpha-D-Glucose 6-phosphate (R00959, EC 5.4.2.2). Catalysed by phosphoglucomutase: pgm (MPLG2_1124).
* Benzoyl phosphate <=> Benzoate. Benzoyl phosphate + H2O <=> Benzoate + Orthophosphate (R01421, EC 3.6.1.7). Catalysed by acylphosphatase: MPLG2_0124.
* D-Glucuronate <=> D-Fructuronate (R01482, EC 5.3.1.12). Catalysed by glucuronate isomerase: uxaC.
* Pyridoxine <=> Pyridoxal. Pyridoxine + NADP+ <=> Pyridoxal + NADPH + H+ (R01708, EC 1.1.1.65). Catalysed by pyridoxine 4-dehydrogenase: pdxI (MPLG2_1845).
* Pyridoxamine <=> Pyridoxal. Pyridoxamine + H2O + Oxygen <=> Pyridoxal + Ammonia + Hydrogen peroxide (R01710, EC 1.4.3.5). Catalysed by pyridoxamine 5'-phosphate oxidase: pdxH (MPLG2_3078).
* Pyridoxine <=> Pyridoxal. Pyridoxine + Oxygen <=> Pyridoxal + Hydrogen peroxide (R01711, EC 1.4.3.5). Catalysed by pyridoxamine 5'-phosphate oxidase: pdxH.
* L-Homoserine <=> O-Phospho-L-homoserine. ATP + L-Homoserine <=> ADP + O-Phospho-L-homoserine (R01771, EC 2.7.1.39). Catalysed by phosphoserine / homoserine phosphotransferase: MPLG2_1163.
* O-Phospho-L-homoserine <=> L-Threonine. O-Phospho-L-homoserine + H2O <=> L-Threonine + Orthophosphate (R01466, EC 4.2.3.1). Catalysed by threonine synthase: thrC (MPLG2_3056).
* L-Threonine <=> Glycine. L-Threonine <=> Glycine + Acetaldehyde (R00751, EC 4.1.2.48). Catalysed by threonine aldolase: ltaE (MPLG2_2842).
* L-Homoserine <=> L-Aspartate 4-semialdehyde. L-Homoserine + NAD+ <=> L-Aspartate 4-semialdehyde + NADH + H+ (R01773, EC 1.1.1.3). Catalysed by homoserine dehydrogenase: hom (MPLG2_1164).
* L-Homoserine <=> L-Aspartate 4-semialdehyde. L-Homoserine + NADP+ <=> L-Aspartate 4-semialdehyde + NADPH + H+ (R01775, EC 1.1.1.3). Catalysed by homoserine dehydrogenase: hom.
* L-Homoserine <=> O-Succinyl-L-homoserine. Succinyl-CoA + L-Homoserine <=> CoA + O-Succinyl-L-homoserine (R01777, EC 2.3.1.46). Catalysed by homoserine O-acetyltransferase/O-succinyltransferase: metXS (MPLG2_1312).
* Androstenedione <=> Androsta-1,4-diene-3,17-dione. Androstenedione + Acceptor <=> Androsta-1,4-diene-3,17-dione + Reduced acceptor (R09884, EC 1.3.99.4). Catalysed by 3-oxosteroid 1-dehydrogenase: MPLG2_2464.
* (S)-Lactate <=> Pyruvate. (S)-Lactate + NAD+ <=> Pyruvate + NADH + H+ (R00703, EC 1.1.1.27). Catalysed by L-lactate dehydrogenase: ldh (MPLG2_0671).
* D-Mannonate <=> D-Fructuronate. D-Mannonate + NAD+ <=> D-Fructuronate + NADH + H+ (R02454, EC 1.1.1.57). Catalysed by fructuronate reductase: MPLG2_0526, MPLG2_0634.
* N-Succinyl-LL-2,6-diaminoheptanedioate <=> LL-2,6-Diaminoheptanedioate. N-Succinyl-LL-2,6-diaminoheptanedioate + H2O <=> Succinate + LL-2,6-Diaminoheptanedioate (R02734, EC 3.5.1.18). Catalysed by succinyl-diaminopimelate desuccinylase: dapE (MPLG2_2539).
* LL-2,6-Diaminoheptanedioate <=> meso-2,6-Diaminoheptanedioate (R02735, EC 5.1.1.7). Catalysed by diaminopimelate epimerase: dapF (MPLG2_1622).
* meso-2,6-Diaminoheptanedioate <=> L-Lysine. meso-2,6-Diaminoheptanedioate <=> L-Lysine + CO2 (R00451, EC 4.1.1.20). Catalysed by diaminopimelate decarboxylase: lysA (MPLG2_1165), MPLG2_2679.
* D-Fructose <=> D-Fructose 1-phosphate. Protein N(pi)-phospho-L-histidine + D-Fructose <=> Protein histidine + D-Fructose 1-phosphate (R03232, EC 2.7.1.202). Catalysed by fructose PTS system EIIBC or EIIC component: MPLG2_3761.
* 2-Carboxy-2,5-dihydro-5-oxofuran-2-acetate <=> 2-Oxo-2,3-dihydrofuran-5-acetate. 2-Carboxy-2,5-dihydro-5-oxofuran-2-acetate <=> 2-Oxo-2,3-dihydrofuran-5-acetate + CO2 (R03470, EC 4.1.1.44). Catalysed by 4-carboxymuconolactone decarboxylase: MPLG2_0277.
* D-Allose 6-phosphate <=> D-Allulose 6-phosphate (R09030, EC 5.3.1.6). Catalysed by ribose 5-phosphate isomerase B: rpiB, derI.
* O-Phospho-L-serine <=> 3-Phosphonooxypyruvate. O-Phospho-L-serine + 2-Oxoglutarate <=> 3-Phosphonooxypyruvate + L-Glutamate (R04173, EC 2.6.1.52). Catalysed by phosphoserine aminotransferase: serC (MPLG2_1087).
* 2,3,4,5-Tetrahydrodipicolinate <=> (2S,4S)-4-Hydroxy-2,3,4,5-tetrahydrodipicolinate. 2,3,4,5-Tetrahydrodipicolinate + NAD+ + H2O <=> (2S,4S)-4-Hydroxy-2,3,4,5-tetrahydrodipicolinate + NADH + H+ (R04198, EC 1.17.1.8). Catalysed by 4-hydroxy-tetrahydrodipicolinate reductase: dapB (MPLG2_1923).
* 2,3,4,5-Tetrahydrodipicolinate <=> (2S,4S)-4-Hydroxy-2,3,4,5-tetrahydrodipicolinate. 2,3,4,5-Tetrahydrodipicolinate + NADP+ + H2O <=> (2S,4S)-4-Hydroxy-2,3,4,5-tetrahydrodipicolinate + NADPH + H+ (R04199, EC 1.17.1.8). Catalysed by 4-hydroxy-tetrahydrodipicolinate reductase: dapB.
* Protoanemonin <=> cis-Acetylacrylate. Protoanemonin + H2O <=> cis-Acetylacrylate (R05510, EC 3.1.1.45). Catalysed by carboxymethylenebutenolidase: MPLG2_0618, MPLG2_1350, MPLG2_1954.
* 2,3,4,5-Tetrahydrodipicolinate <=> N-Succinyl-2-L-amino-6-oxoheptanedioate. Succinyl-CoA + 2,3,4,5-Tetrahydrodipicolinate + H2O <=> CoA + N-Succinyl-2-L-amino-6-oxoheptanedioate (R04365, EC 2.3.1.117). Catalysed by 2,3,4,5-tetrahydropyridine-2,6-dicarboxylate N-succinyltransferase: dapD (MPLG2_2541).
* N-Succinyl-LL-2,6-diaminoheptanedioate <=> N-Succinyl-2-L-amino-6-oxoheptanedioate. N-Succinyl-LL-2,6-diaminoheptanedioate + 2-Oxoglutarate <=> N-Succinyl-2-L-amino-6-oxoheptanedioate + L-Glutamate (R04475, EC 2.6.1.17). Catalysed by acetylornithine/N-succinyldiaminopimelate aminotransferase: argD (MPLG2_1778); N-succinyldiaminopimelate aminotransferase: dapC (MPLG2_1862).
* cis-4-Carboxymethylenebut-2-en-4-olide <=> 2-Maleylacetate. cis-4-Carboxymethylenebut-2-en-4-olide + H2O <=> 2-Maleylacetate (R03893, EC 3.1.1.45). Catalysed by carboxymethylenebutenolidase: MPLG2_0618, MPLG2_1350, MPLG2_1954.
* 3-Sulfocatechol <=> 2-Hydroxymuconate. 3-Sulfocatechol + Oxygen + H2O <=> 2-Hydroxymuconate + Sulfite (R07795, EC 1.13.11.2). Catalysed by catechol 2,3-dioxygenase: catE.
* Chloroacetaldehyde <=> Chloroacetic acid. Chloroacetaldehyde + NAD+ + H2O <=> Chloroacetic acid + NADH + H+ (R05286, EC 1.2.1.3). Catalysed by aldehyde dehydrogenase (NAD+): dhaS.
* Chloroacetic acid <=> Glycolate. Chloroacetic acid + H2O <=> Glycolate + Hydrochloric acid (R05287, EC 3.8.1.2). Catalysed by 2-haloacid dehalogenase: MPLG2_0606.
* trans-3-Chloroallyl aldehyde <=> trans-3-Chloroacrylic acid. trans-3-Chloroallyl aldehyde + H2O <=> trans-3-Chloroacrylic acid + 2 H+ (R05237, EC 1.2.1.3). Catalysed by aldehyde dehydrogenase (NAD+): dhaS.
* cis-3-Chloroallyl aldehyde <=> cis-3-Chloroacrylic acid. cis-3-Chloroallyl aldehyde + H2O <=> cis-3-Chloroacrylic acid + 2 H+ (R05238, EC 1.2.1.3). Catalysed by aldehyde dehydrogenase (NAD+): dhaS.
* 3-Vinylcatechol <=> 2-Hydroxy-6-oxoocta-2,4,7-trienoate. 3-Vinylcatechol + Oxygen <=> 2-Hydroxy-6-oxoocta-2,4,7-trienoate (R05404, EC 1.13.11.2). Catalysed by catechol 2,3-dioxygenase: catE.
* Phenylpropanoate <=> cis-3-(Carboxy-ethyl)-3,5-cyclo-hexadiene-1,2-diol. Phenylpropanoate + Oxygen + NADH + H+ <=> cis-3-(Carboxy-ethyl)-3,5-cyclo-hexadiene-1,2-diol + NAD+ (R06782, EC 1.14.12.19). Catalysed by 3-phenylpropionate/trans-cinnamate dioxygenase ferredoxin reductase component: MPLG2_1904; 3-phenylpropionate/trans-cinnamate dioxygenase ferredoxin component: MPLG2_2036.
* 4-Chlorocatechol <=> 5-Chloro-2-hydroxymuconic semialdehyde. 4-Chlorocatechol + Oxygen <=> 5-Chloro-2-hydroxymuconic semialdehyde (R05406, EC 1.13.11.2). Catalysed by catechol 2,3-dioxygenase: catE.
* cis-2-Chloro-4-carboxymethylenebut-2-en-1,4-olide <=> 2-Chloromaleylacetate. cis-2-Chloro-4-carboxymethylenebut-2-en-1,4-olide + H2O <=> 2-Chloromaleylacetate (R05511, EC 3.1.1.45). Catalysed by carboxymethylenebutenolidase: MPLG2_0618, MPLG2_1350, MPLG2_1954.
* trans-4-Carboxymethylenebut-2-en-4-olide <=> 2-Maleylacetate. trans-4-Carboxymethylenebut-2-en-4-olide + H2O <=> 2-Maleylacetate (R06838, EC 3.1.1.45). Catalysed by carboxymethylenebutenolidase: MPLG2_0618, MPLG2_1350, MPLG2_1954.
* D-Mannonate <=> 2-Dehydro-3-deoxy-D-gluconate. D-Mannonate <=> 2-Dehydro-3-deoxy-D-gluconate + H2O (R05606, EC 4.2.1.8). Catalysed by mannonate dehydratase: uxuA (MPLG2_3382); mannonate dehydratase: rspA (MPLG2_0633).
* 2,5-Dichloro-carboxymethylenebut-2-en-4-olide <=> 2,5-Dichloro-4-oxohex-2-enedioate. 2,5-Dichloro-carboxymethylenebut-2-en-4-olide + H2O <=> 2,5-Dichloro-4-oxohex-2-enedioate (R06835, EC 3.1.1.45). Catalysed by carboxymethylenebutenolidase: MPLG2_0618, MPLG2_1350, MPLG2_1954.
* 2-Phenylacetamide <=> Phenylacetic acid. 2-Phenylacetamide + H2O <=> Phenylacetic acid + Ammonia (R02540, EC 3.5.1.4). Catalysed by amidase: MPLG2_0358.
* Benzamide <=> Benzoate. Benzamide + H2O <=> Benzoate + Ammonia (R05590, EC 3.5.1.4). Catalysed by amidase: MPLG2_0358.
* 5-Fluoromuconolactone <=> 2-Maleylacetate. 5-Fluoromuconolactone + H2O <=> 2-Maleylacetate + Hydrofluoric acid (R08120, EC 3.1.1.45). Catalysed by carboxymethylenebutenolidase: MPLG2_0618, MPLG2_1350, MPLG2_1954.
* 4-Fluoromuconolactone <=> 2-Maleylacetate. 4-Fluoromuconolactone + H2O <=> 2-Maleylacetate + Hydrofluoric acid (R08121, EC 3.1.1.45). Catalysed by carboxymethylenebutenolidase: MPLG2_0618, MPLG2_1350, MPLG2_1954.
* 2,3,5-Trichlorodienelactone <=> 2,3,5-Trichloromaleylacetate. 2,3,5-Trichlorodienelactone + H2O <=> 2,3,5-Trichloromaleylacetate (R09136, EC 3.1.1.45). Catalysed by carboxymethylenebutenolidase: MPLG2_0618, MPLG2_1350, MPLG2_1954.
* 3-Chloro-2-methyldienelactone <=> 3-Chloro-2-methylmaleylacetate. 3-Chloro-2-methyldienelactone + H2O <=> 3-Chloro-2-methylmaleylacetate (R09220, EC 3.1.1.45). Catalysed by carboxymethylenebutenolidase: MPLG2_0618, MPLG2_1350, MPLG2_1954.
* 2-Chloro-5-methyl-cis-dienelactone <=> 2-Chloro-5-methylmaleylacetate. 2-Chloro-5-methyl-cis-dienelactone + H2O <=> 2-Chloro-5-methylmaleylacetate (R09222, EC 3.1.1.45). Catalysed by carboxymethylenebutenolidase: MPLG2_0618, MPLG2_1350, MPLG2_1954.
* scyllo-Inositol <=> 2,4,6/3,5-Pentahydroxycyclohexanone. scyllo-Inositol + NADP+ <=> 2,4,6/3,5-Pentahydroxycyclohexanone + NADPH + H+ (R09954, EC 1.1.1.-). Catalysed by scyllo-inositol 2-dehydrogenase (NADP+): yulF (MPLG2_3180).
* Methanesulfonic acid <=> Sulfite. Methanesulfonic acid + Reduced FMN + Oxygen <=> FMN + Sulfite + H2O + Formaldehyde (R10206, EC 1.14.14.34, 1.14.14.5). Catalysed by FMN reductase: MPLG2_3196.

Modules complete in this genome:
* Pentose phosphate pathway (Pentose phosphate cycle) (M00004)
* Pentose phosphate pathway, oxidative phase, glucose-6P => ribulose-5P (M00006)
* Pentose phosphate pathway, non-oxidative phase, fructose-6P => ribose-5P (M00007)
* Phosphate acetyltransferase-acetate kinase pathway, acetyl-CoA => acetate (M00579)
* CAM (Crassulacean acid metabolism), dark (M00168)

Related pathways:
* Glycolysis / Gluconeogenesis; Citrate cycle (TCA cycle); Pentose phosphate pathway; Fructose and mannose metabolism; Ascorbate and aldarate metabolism; Purine metabolism; Glycine, serine and threonine metabolism; Lysine biosynthesis; Lysine degradation; Tyrosine metabolism; Phenylalanine metabolism; Chlorocyclohexane and chlorobenzene degradation; Benzoate degradation; Fluorobenzoate degradation; Inositol phosphate metabolism; Pyruvate metabolism; Xylene degradation; Toluene degradation; Chloroalkane and chloroalkene degradation; Aminobenzoate degradation; Glyoxylate and dicarboxylate metabolism; Styrene degradation; Methane metabolism; Carbon fixation by Calvin cycle; Other carbon fixation pathways; Vitamin B6 metabolism; Nicotinate and nicotinamide metabolism; Nitrogen metabolism; Sulfur metabolism
